Path2Models BMID000000142358: Biotin metabolism
Organism: Desulfocapsa sulfexigens (strain DSM 10523 / SB164P1)
17 reactions and 18 genes.
The model assigns no subsystems; reactions are grouped by the KEGG pathway of their KEGG reaction, so a group may be only a fragment of its pathway. Arrows are two-way because the pipeline did not curate directions.

reaction | equation | compartment | EC | gene rule | PMID
MNXR48741_i: Biotinyl-5'-AMP:apo-[carboxylase] ligase (AMP-forming) | H(+) + AMP + Holo-[carboxylase] <=> biotinyl-5'-AMP + Apo-[carboxylase] | intracellular | 6.3.4.10, 6.3.4.11, 6.3.4.15, 6.3.4.9 | UWK_00436 or UWK_01636 | -
MNXR934_i: biotin:CoA ligase (AMP-forming) | H(+) + ATP + biotin <=> diphosphate(3-) + biotinyl-5'-AMP | intracellular | 6.2.1.11, 6.3.4.10, 6.3.4.11, 6.3.4.15, 6.3.4.9 | UWK_00436 or UWK_01636 | -
MNXR1455_i: 7,8-Diaminononanoate:carbon-dioxide cyclo-ligase | 3 H(+) + dethiobiotin(1-) + ADP + phosphate <=> 7,8-diaminononanoate cation + CO(2) + ATP | intracellular | 6.3.3.3 | UWK_03402 | -
MNXR733_i: 6-Carboxyhexanoyl-CoA:L-alanine C-carboxyhexanoyltransferase (decarboxylating) | H(+) + L-alanine zwitterion + pimeloyl-CoA(5-) <=> 8-amino-7-oxononanoic acid zwitterion + CoA + CO(2) | intracellular | 2.3.1.47 | UWK_03405 | -
MNXR700_i: S-Adenosyl-L-methionine:8-amino-7-oxononanoate aminotransferase | 8-amino-7-oxononanoic acid zwitterion + S-adenosyl-L-methionine <=> 7,8-diaminononanoate cation + S-adenosyl-4-methylthio-2-oxobutanoate | intracellular | 2.6.1.62 | UWK_03406 | -
MNXR61376_i: RXN-11484.c | 8-amino-7-oxononanoic acid zwitterion + CO(2) + holo-[acyl-carrier protein] <=> Pimelyl-[acyl-carrier protein] + L-alanine zwitterion | intracellular | 2.3.1.47 | UWK_03405 | -
MNXR9407_i: pimelyl-[acyl-carrier protein] methyl ester hydrolase | Pimelyl-[acyl-carrier protein] + methanol <=> Pimelyl-[acyl-carrier protein] methyl ester + H2O | intracellular | 3.1.1.85 | UWK_03404 | -
MNXR61374_i: pimelyl-[acyl-carrier protein]-methyl-ester:NADP+ oxidoreductase | H(+) + NADPH + Enoylpimeloyl-[acp] methyl ester <=> Pimelyl-[acyl-carrier protein] methyl ester + NADP(+) | intracellular | 1.3.1.10 | UWK_00873 | -
MNXR61368_i: 3-hydroxyglutaryl-[acp]-methyl-ester:NADP+ oxidoreductase | H(+) + NADPH + 3-Ketoglutaryl-[acp] methyl ester <=> NADP(+) + 3-Hydroxyglutaryl-[acp] methyl ester | intracellular | 1.1.1.100 | UWK_00132 or UWK_02323 or UWK_02569 or UWK_02977 | -
MNXR61369_i: 3-hydroxyglutaryl-[acp]-methyl-ester hydro-lyase | H2O + Enoylglutaryl-[acp] methyl ester <=> 3-Hydroxyglutaryl-[acp] methyl ester | intracellular | 4.2.1.59 | UWK_02978 or UWK_03507 | -
MNXR61370_i: glutaryl-[acp]-methyl-ester:NADP+ oxidoreductase | H(+) + NADPH + Enoylglutaryl-[acp] methyl ester <=> NADP(+) + Glutaryl-[acp] methyl ester | intracellular | 1.3.1.10 | UWK_00873 | -
MNXR61371_i: glutaryl-[acp]-methyl-ester:malonyl-[acyl-carrier protein] C-acyltransferase (decarboxylating) | CO(2) + holo-[acyl-carrier protein] + 3-Ketopimeloyl-[acp] methyl ester <=> carboxyacetyl-[acyl-carrier protein] + Glutaryl-[acp] methyl ester | intracellular | 2.3.1.179, 2.3.1.41 | UWK_00122 or UWK_02571 or UWK_02973 | -
MNXR61181_i: S-adenosyl-L-methionine:malonyl-CoA O-methyltransferase | H(+) + S-adenosyl-L-homocysteine + Malonyl-[acp] methyl ester <=> S-adenosyl-L-methionine + carboxyacetyl-[acyl-carrier protein] | intracellular | 2.1.1.197 | UWK_03403 | -
MNXR59220_i: dethiobiotin:sulfur sulfurtransferase | 2 H(+) + dethiobiotin(1-) + 2 S-adenosyl-L-methionine + 2 e(-) + a sulfur acceptor <=> biotin + 2 5'-deoxyadenosine + 2 L-methionine zwitterion | intracellular | 2.8.1.6 | UWK_03407 | -
MNXR61367_i: malonyl-[acyl-carrier protein]-methyl-ester:malonyl-[acyl-carrier protein] C-acyltransferase | CO(2) + holo-[acyl-carrier protein] + 3-Ketoglutaryl-[acp] methyl ester <=> carboxyacetyl-[acyl-carrier protein] + Malonyl-[acp] methyl ester | intracellular | 2.3.1.179, 2.3.1.41 | UWK_00122 or UWK_02571 or UWK_02973 | -
MNXR61372_i: 3-hydroxypimeloyl-[acp]-methyl-ester:NADP+ oxidoreductase | H(+) + NADPH + 3-Ketopimeloyl-[acp] methyl ester <=> NADP(+) + 3-Hydroxypimeloyl-[acp] methyl ester | intracellular | 1.1.1.100 | UWK_00132 or UWK_02323 or UWK_02569 or UWK_02977 | -
MNXR61373_i: 3-hydroxypimeloyl-[acp]-methyl-ester hydro-lyase | H2O + Enoylpimeloyl-[acp] methyl ester <=> 3-Hydroxypimeloyl-[acp] methyl ester | intracellular | 4.2.1.59 | UWK_02978 or UWK_03507 | -

Genes: UWK_00436, UWK_01636, UWK_03407, UWK_03402, UWK_03406, UWK_03405, UWK_03403, UWK_00132, UWK_02323, UWK_02569, UWK_02977, UWK_02978, UWK_03507, UWK_00873, UWK_00122, UWK_02571, UWK_02973, UWK_03404